Organism: Homo sapiens
Category: Metabolic

## Summary
A triglyceride (TG, triacylglycerol, TAG, or triacylglyceride) is an ester derived from glycerol and three fatty acids. Triglycerides are the main constituents of body fat in humans and other animals, as well as vegetable fat. They are also present in the blood to enable the bidirectional transference of adipose fat and blood glucose from the liver, and are a major component of human skin oils. (Wikipedia) De novo biosynthesis of triglycerides is also known as the phosphatidic acid pathway, and it is mainly associated with the liver and adipose tissue. All membrane-localized enzymes are coloured dark green in the image. First, dihydroxyacetone phosphate (or glycerone phosphate) from glycolysis is used by the cytosolic enzyme glycerol-3-phosphate dehydrogenase [NAD(+)] to synthesize sn-glycerol 3-phosphate. Second, the mitochondrial outer membrane enzyme glycerol-3-phosphate acyltransferase esterifies an acyl-group to the sn-1 position of sn-glycerol 3-phosphate to form 1-acyl-sn-glycerol 3-phosphate (lysophosphatidic acid or LPA). The next three steps are localized to the endoplasmic reticulum membrane. The enzyme 1-acyl-sn-glycerol-3-phosphate acyltransferase converts LPA into phosphatidic acid (1,2-diacyl-sn-glycerol 3-phosphate) by esterifying an acyl-group to the sn-2 position of the glycerol backbone. Next, magnesium-dependent phosphatidate phosphatase catalyzes the conversion of phosphatidic acid into diacylglycerol. Last, the enzyme diacylglycerol O-acyltransferase synthesizes triacylglycerol from diacylglycerol and a fatty acyl-CoA.

## Proteins
Glycerol-3-phosphate acyltransferase 1, mitochondrial (GPAM, Q9HCL2); Glycerol-3-phosphate dehydrogenase [NAD(+)], cytoplasmic (GPD1, P21695); 1-acyl-sn-glycerol-3-phosphate acyltransferase alpha (AGPAT1, Q99943); Diacylglycerol O-acyltransferase 1 (DGAT1, O75907); Phosphatidate phosphatase LPIN1 (LPIN1, Q14693)

## Metabolites
Coenzyme A; DG(22:1(13Z)/18:1(9Z)/0:0); Dihydroxyacetone phosphate; Eicosadienoyl-CoA; Erucoyl-CoA; Glycerol 3-phosphate; Hydrogen Ion; LPA(22:1(13Z)/0:0); NAD; NADH; Oleoyl-CoA; PA(22:1(13Z)/18:1(9Z)); Phosphate; TG(22:1(13Z)/18:1(9Z)/20:2(11Z,14Z)); Water

## Reactions
1. NADH + Dihydroxyacetone phosphate + Hydrogen Ion => NAD + Glycerol 3-phosphate; catalysed by Glycerol-3-phosphate dehydrogenase [NAD(+)], cytoplasmic (GPD1)
2. Glycerol 3-phosphate + Erucoyl-CoA => Coenzyme A + LPA(22:1(13Z)/0:0); catalysed by Glycerol-3-phosphate acyltransferase 1, mitochondrial (GPAM)
3. LPA(22:1(13Z)/0:0) + Oleoyl-CoA => Coenzyme A + PA(22:1(13Z)/18:1(9Z)); catalysed by 1-acyl-sn-glycerol-3-phosphate acyltransferase alpha (AGPAT1)
4. Water + PA(22:1(13Z)/18:1(9Z)) => DG(22:1(13Z)/18:1(9Z)/0:0) + Phosphate; catalysed by Phosphatidate phosphatase LPIN1 (LPIN1)
5. DG(22:1(13Z)/18:1(9Z)/0:0) + Eicosadienoyl-CoA => Coenzyme A + TG(22:1(13Z)/18:1(9Z)/20:2(11Z,14Z)); catalysed by Diacylglycerol O-acyltransferase 1 (DGAT1)

## Linked pathways
Glycolysis via Dihydroxyacetone phosphate

## References
PMID 18238778, PMID 21873652, PMID 16214399, PMID 8944226, PMID 24549054, PMID 7772607, PMID 14702039, PMID 17974005

Pathway: De Novo Triacylglycerol Biosynthesis TG(22:1(13Z)/18:1(9Z)/20:2(11Z,14Z)) (SMP0036841, PW037743)